One subsystem of AGORA2 Staphylococcus aureus M0235, a genome-scale metabolic model of Staphylococcus aureus M0235, version 2.01: 10 reactions and 10 genes.

- L-Glutamate 1-semialdehyde <=> 5-Amino-4-oxopentanoate in the cytosol. glutamate-1-semialdehyde aminotransferase (EC 5.4.3.8), encoded by UGI_RS14660 or UGI_RS15800.
- 2 5-Amino-4-oxopentanoate => 2 Water + proton + Porphobilinogen in the cytosol. Porphobilinogen Synthase (EC 4.2.1.24), encoded by UGI_RS14665.
- Water + 4 Porphobilinogen => Hydroxymethylbilane + 4 Ammonium in the cytosol. Hydroxymethylbilane Synthase (EC 2.5.1.61, 4.3.1.8), encoded by UGI_RS14675.
- Hydroxymethylbilane => Water + Uroporphyrinogen III in the cytosol. Uroporphyrinogen-Iii Synthase (EC 4.2.1.75), encoded by UGI_RS14670.
- 4 proton + Uroporphyrinogen III => 4 Carbon dioxide + Coproporphyrinogen III in the cytosol. Uroporphyrinogen Decarboxylase (Uroporphyrinogen Iii) (EC 4.1.1.37), encoded by UGI_RS15500.
- Coproporphyrinogen III + 2 proton + O2 => 2 Carbon dioxide + 2 Water + Protoporphyrinogen IX in the cytosol. Coproporphyrinogen Oxidase (O2 Required) (EC 1.3.3.3), encoded by UGI_RS14260.
- 3 O2 + 2 Protoporphyrinogen IX => 6 Water + 2 Protoporphyrin in the cytosol. protoporphyrin hydrolase (EC 1.3.3.4), encoded by UGI_RS15490.
- Fe2+ + Protoporphyrin => 2 proton + Protoheme in the cytosol. Ferrochelatase, Cytosol, encoded by UGI_RS15495.
- Farnesyl diphosphate + Water + Protoheme => Heme O + Diphosphate in the cytosol. Heme O synthase (EC 2.5.1.-), encoded by UGI_RS11960.
- UroporphyrinogenI + 4 proton => 4 Carbon dioxide + Coproporphyrinogen I in the cytosol. uroporphyrinogen decarboxylase (uroporphyrinogen I) (EC 4.1.1.37), encoded by UGI_RS15500.

Subsystem: Heme synthesis